Valine, leucine and isoleucine biosynthesis in Clostridium sp. CAG:91
Subsystem of 1262845.0 (lanl/friendlyNets), a genome-scale metabolic model of Clostridium sp. CAG:91. It holds 5 reactions and 6 genes.
The model file names no subsystems; reactions are grouped by the subsystem or pathway that their identifiers have in BiGG, VMH, KEGG or MetaCyc, so a group may be only a fragment of its pathway.

1. (R)-2,3-Dihydroxy-3-methylpentanoate:NADP+ oxidoreductase (isomerizing), EC 1.1.1.86
   2,3-Dihydroxy-3-methylvalerate + NADP <-> (R)-3-Hydroxy-3-methyl-2-oxopentanoate + NADPH + H+  (cytosol)
   Genes: CDD00216.1

2. (R)-2,3-Dihydroxy-3-methylpentanoate hydro-lyase, EC 4.2.1.9
   2,3-Dihydroxy-3-methylvalerate -> H2O + 3MOP  (cytosol)
   Genes: CDD03084.1

3. (R)-2,3-Dihydroxy-3-methylbutanoate:NADP+ oxidoreductase (isomerizing), EC 1.1.1.86
   NADP + 2,3-Dihydroxy-isovalerate <-> 2-Oxo-3-hydroxyisovalerate + NADPH + H+  (cytosol)
   Genes: CDD00216.1

4. pyruvate:2-oxobutanoate acetaldehydetransferase (decarboxylating), EC 2.2.1.6
   Pyruvate + H+ + 2-Oxobutyrate -> 2-Aceto-2-hydroxybutanoate + CO2  (cytosol)
   Genes: CDD00210.1 or CDD00212.1 or CDD03085.1 or CDD00208.1

5. 2-Oxo-4-methyl-3-carboxypentanoate decarboxylation
   2-isopropyl-3-oxosuccinate + H+ -> CO2 + 4MOP  (cytosol)